Pentose phosphate pathway in Campylobacter fetus subsp. testudinum
Subsystem of 1507806.50 (emmamglass/Bacterial_Pathogens_GENRE_Database), a genome-scale metabolic model of Campylobacter fetus subsp. testudinum. It holds 11 reactions and 15 genes.
The model file names no subsystems; reactions are grouped by the subsystem or pathway that their identifiers have in BiGG, VMH, KEGG or MetaCyc, so a group may be only a fragment of its pathway.
The model names genes by KEGG entries, such as camp:CFT03427_0108. These are probably homologs, not this organism's own genes.

1. Phosphoglucomutase (rxn34262_c), EC 5.4.2.2, 5.4.2.7
   Ribose 1-phosphate <=> alpha-D-Ribose 5-phosphate  (cytosol)
   Genes: camp:CFT03427_0108 or scou:SCORR_v1c07590

2. Transketolase (rxn34273_c), EC 2.2.1.1
   D-Xylulose5-phosphate + alpha-D-Ribose 5-phosphate <=> Sedoheptulose7-phosphate + Glyceraldehyde3-phosphate  (cytosol)
   Genes: camp:CFT03427_0070 or camp:CFT03427_1548 or camp:CFT03427_1547

3. D-Fructose 6-phosphate:D-glyceraldehyde-3-phosphate glycolaldehyde transferase (rxn27536_c), EC 2.2.1.1
   D-Xylulose5-phosphate + D-Erythrose4-phosphate <=> Glyceraldehyde3-phosphate + 6-O-phosphonato-beta-D-fructofuranose  (cytosol)
   Genes: camp:CFT03427_0070 or camp:CFT03427_1548 or camp:CFT03427_1547

4. Transaldolase (rxn33318_c), EC 2.2.1.2
   Glyceraldehyde3-phosphate + Sedoheptulose7-phosphate <=> D-fructose-6-phosphate + D-Erythrose4-phosphate  (cytosol)
   Genes: camp:CFT03427_0343

5. 2-Deoxy-D-Ribose-5-Phosphate Acetaldehyde-Lyase (D-Glyceraldehyde-3-Phosphate-Forming) (rxn00784_c), EC 4.1.2.4
   deoxyribose-5-phosphate <=> Acetaldehyde + Glyceraldehyde3-phosphate  (cytosol)
   Genes: tid:Thein_0176

6. D-Gluconate:(acceptor) 2-oxidoreductase (rxn01279_c), EC 1.1.99.3
   GLCN + FAD <=> 2-Dehydro-D-gluconate + FADH2  (cytosol)
   Genes: sale:EPH95_01845 or thap:FNC98_16365

7. 5-phosphoribose isomerase (rxn38284_c), EC 5.3.1.6
   ribose-5-phosphate <=> D-Ribulose5-phosphate  (cytosol)
   Genes: camp:CFT03427_1149 or pcay:FRD00_24375

8. Erythrose-4-Phosphate Epimerase (rxn28146_c), EC 5.1.3.1
   D-Ribulose5-phosphate <=> D-Xylulose5-phosphate  (cytosol)
   Genes: camp:CFT03427_0862

9. ATP:(R)-glycerate 2-phosphotransferase (rxn27876_c), EC 2.7.1.-, 2.7.1.165, 2.7.1.31
   Glycerate + ATP <=> 2-Phospho-D-glycerate + ADP + H+  (cytosol)
   Genes: tni:TVNIR_3182

10. 5-phosphoribose pyrophosphorylase (rxn38273_c), EC 2.7.6.1
   ATP + ribose-5-phosphate <=> AMP + H+ + PRPP  (cytosol)
   Genes: camp:CFT03427_1437

11. ATP:2-dehydro-3-deoxy-D-gluconate 6-phosphotransferase (rxn15220_c), EC 2.7.1.45
   ATP + 2-keto-3-deoxygluconate <=> 2-Dehydro-3-deoxy-D-galactonate 6-phosphate + ADP + H+  (cytosol)
   Genes: sulz:C1J03_17390

Genes: camp:CFT03427_0108, scou:SCORR_v1c07590, camp:CFT03427_0862, sale:EPH95_01845, thap:FNC98_16365, camp:CFT03427_0070, camp:CFT03427_1548, camp:CFT03427_1547, camp:CFT03427_1149, pcay:FRD00_24375, tni:TVNIR_3182, camp:CFT03427_0343, camp:CFT03427_1437, sulz:C1J03_17390, tid:Thein_0176